One subsystem of KBase model GCF_001693675.1, a genome-scale metabolic model of Streptomyces clavuligerus: 4 reactions and 13 genes.
The model file names no subsystems; reactions are grouped by the subsystem or pathway that their identifiers have in BiGG, VMH, KEGG or MetaCyc, so a group may be only a fragment of its pathway.

1. 6-Amino-2-oxohexanoate cyclation
   2-Oxo-6-aminocaproate => H2O + H+ + delta1-Piperideine-2-carboxylate  (cytosol)
   KEGG R04175

2. Butanoyl-CoA:(acceptor) 2,3-oxidoreductase, EC 1.3.1.44, 1.3.8.1
   NADH + H+ + Crotonyl-CoA => NAD + Butyryl-CoA  (cytosol)
   Genes: BB341_RS11650 and BB341_RS18655 and BB341_RS25615 and BB341_RS05975 and BB341_RS27680 and BB341_RS02655 and BB341_RS02720 and BB341_RS21950 and BB341_RS24605 and BB341_RS25620 and BB341_RS17580
   KEGG R01171

3. L-Lysine:oxygen 2-oxidoreductase (decarboxylating), EC 1.13.12.2
   O2 + L-Lysine => H2O + CO2 + 5-Aminopentanamide  (cytosol)
   Genes: BB341_RS24505
   KEGG R00449

4. 5-Aminopentanamide amidohydrolase, EC 3.5.1.30
   H2O + 5-Aminopentanamide => NH3 + 5-Aminopentanoate  (cytosol)
   Genes: BB341_RS24500
   KEGG R02273

Genes: BB341_RS11650, BB341_RS18655, BB341_RS25615, BB341_RS05975, BB341_RS27680, BB341_RS02655, BB341_RS02720, BB341_RS21950, BB341_RS24605, BB341_RS25620, BB341_RS17580, BB341_RS24505, BB341_RS24500

Subsystem: Lysine degradation